Result_H_sapiens_RECON1 (ankueken/SCC): Heme Biosynthesis
Organism: Homo sapiens
12 reactions and 8 genes.

1. Fe(III) reduction (ascorbate)
   L-Ascorbate + 2 Fe3+ => 2 H+ + Dhdascb c + 2 Fe2+  (extracellular space)
   Genes: CYBRD1

2. 5 Aminolevulinate mitochondrial transport
   5-Amino-4-oxopentanoate [cytosol] => 5-Amino-4-oxopentanoate [mitochondrion]

3. 5 Aminolevulinate mitochondrial transport
   5-Amino-4-oxopentanoate [mitochondrion] => 5-Amino-4-oxopentanoate [cytosol]

4. Porphobilinogen synthase, EC 4.2.1.24
   2 5-Amino-4-oxopentanoate => 2 H2O + H+ + Porphobilinogen  (cytosol)
   Genes: ALAD or ALAD

5. Hydroxymethylbilane synthase, EC 2.5.1.61, 4.3.1.8
   H2O + 4 Porphobilinogen => 4 Ammonium + Hydroxymethylbilane  (cytosol)
   Genes: HMBS

6. Uroporphyrinogen-III synthase, EC 4.2.1.75
   Hydroxymethylbilane => H2O + Uroporphyrinogen III  (cytosol)
   Genes: UROS

7. Uroporphyrinogen decarboxylase (uroporphyrinogen III), EC 4.1.1.37
   4 H+ + Uroporphyrinogen III => 4 CO2 + Coproporphyrinogen III  (cytosol)
   Genes: UROD

8. Coproporphyrinogen oxidase (O2 required), EC 1.3.3.3
   O2 + 2 H+ + Coproporphyrinogen III => 2 H2O + 2 CO2 + Protoporphyrinogen IX  (cytosol)
   Genes: CPOX

9. Protoporphyrinogen IX mitochondrial transport
   Protoporphyrinogen IX [cytosol] => Protoporphyrinogen IX [mitochondrion]

10. Protoporphyrinogen IX mitochondrial transport
   Protoporphyrinogen IX [mitochondrion] => Protoporphyrinogen IX [cytosol]

11. Protoporphyrinogen oxidase  mitochondrial, EC 1.3.3.4
   3 O2 + 2 Protoporphyrinogen IX => 6 H2O + 2 Protoporphyrin  (mitochondrion)
   Genes: PPOX

12. Ferrochelatase  mitochondrial, EC 4.99.1.1
   Fe2+ + Protoporphyrin => 2 H+ + Protoheme  (mitochondrion)
   Genes: FECH or FECH

Genes: CPOX, FECH, CYBRD1, HMBS, ALAD, PPOX, UROS, UROD